One subsystem of Carnobacterium_maltaromaticum_A41_bc85_testmultiplegenomes (TheMEMOLab/SalmonMicrobialGenomeAtlas_SMGA), a genome-scale metabolic model of Carnobacterium maltaromaticum: 7 reactions and 13 genes.
The model file names no subsystems; reactions are grouped by the subsystem or pathway that their identifiers have in BiGG, VMH, KEGG or MetaCyc, so a group may be only a fragment of its pathway.

1. ATP D glucose 6 phosphotransferase, EC 2.7.1.1, 2.7.1.2
   ATP + D-Glucose ⇌ ADP + H+ + D-Glucose 6-phosphate  (cytosol)
   Genes: Carnobacterium_maltaromaticum_A41_bc85__testmultiplegenomes.RAST.CDS.2414

2. 1D myo Inositol 3 phosphate phosphohydrolase, EC 3.1.3.25
   H2O + 1D-myo-Inositol 3-phosphate → Phosphate + Myo-Inositol  (cytosol)
   Genes: Carnobacterium_maltaromaticum_A41_bc85__testmultiplegenomes.RAST.CDS.1626

3. myo Inositol NAD plus 2 oxidoreductase, EC 1.1.1.18
   NAD+ + Myo-Inositol ⇌ H+ + NADH + 2-Inosose  (cytosol)
   Genes: (Carnobacterium_maltaromaticum_A41_bc85__testmultiplegenomes.RAST.CDS.867 or Carnobacterium_maltaromaticum_A41_bc85__testmultiplegenomes.RAST.CDS.2658) or (Carnobacterium_maltaromaticum_A41_bc85__testmultiplegenomes.RAST.CDS.2656 or Carnobacterium_maltaromaticum_A41_bc85__testmultiplegenomes.RAST.CDS.858 or Carnobacterium_maltaromaticum_A41_bc85__testmultiplegenomes.RAST.CDS.2655 or Carnobacterium_maltaromaticum_A41_bc85__testmultiplegenomes.RAST.CDS.859) or (Carnobacterium_maltaromaticum_A41_bc85__testmultiplegenomes.RAST.CDS.2658 or Carnobacterium_maltaromaticum_A41_bc85__testmultiplegenomes.RAST.CDS.867)

4. dTTP alpha D glucose 1 phosphate thymidylyltransferase, EC 2.7.7.24
   D-Glucose 1-phosphate + DTTP → Diphosphate + DTDPglucose  (cytosol)
   Genes: Carnobacterium_maltaromaticum_A41_bc85__testmultiplegenomes.RAST.CDS.3140 or Carnobacterium_maltaromaticum_A41_bc85__testmultiplegenomes.RAST.CDS.3141

5. dTDPglucose 4 6 hydro lyase, EC 4.2.1.46
   DTDPglucose → H2O + DTDP-4-dehydro-6-deoxy-D-glucose  (cytosol)
   Genes: Carnobacterium_maltaromaticum_A41_bc85__testmultiplegenomes.RAST.CDS.3138

6. dTDP 4 dehydro 6 deoxy D glucose 3 5 epimerase, EC 5.1.3.13
   DTDP-4-dehydro-6-deoxy-D-glucose ⇌ DTDP-4-dehydro-6-deoxy-L-mannose  (cytosol)
   Genes: Carnobacterium_maltaromaticum_A41_bc85__testmultiplegenomes.RAST.CDS.3139

7. dTDP 6 deoxy L mannose NADP plus 4 oxidoreductase, EC 1.1.1.133
   NADP+ + DTDP-L-rhamnose ⇌ H+ + NADPH + DTDP-4-dehydro-6-deoxy-L-mannose  (cytosol)
   Genes: Carnobacterium_maltaromaticum_A41_bc85__testmultiplegenomes.RAST.CDS.3137

Genes: Carnobacterium_maltaromaticum_A41_bc85__testmultiplegenomes.RAST.CDS.2414, Carnobacterium_maltaromaticum_A41_bc85__testmultiplegenomes.RAST.CDS.867, Carnobacterium_maltaromaticum_A41_bc85__testmultiplegenomes.RAST.CDS.2658, Carnobacterium_maltaromaticum_A41_bc85__testmultiplegenomes.RAST.CDS.2656, Carnobacterium_maltaromaticum_A41_bc85__testmultiplegenomes.RAST.CDS.858, Carnobacterium_maltaromaticum_A41_bc85__testmultiplegenomes.RAST.CDS.2655, Carnobacterium_maltaromaticum_A41_bc85__testmultiplegenomes.RAST.CDS.859, Carnobacterium_maltaromaticum_A41_bc85__testmultiplegenomes.RAST.CDS.1626, Carnobacterium_maltaromaticum_A41_bc85__testmultiplegenomes.RAST.CDS.3140, Carnobacterium_maltaromaticum_A41_bc85__testmultiplegenomes.RAST.CDS.3141, Carnobacterium_maltaromaticum_A41_bc85__testmultiplegenomes.RAST.CDS.3138, Carnobacterium_maltaromaticum_A41_bc85__testmultiplegenomes.RAST.CDS.3139, Carnobacterium_maltaromaticum_A41_bc85__testmultiplegenomes.RAST.CDS.3137

Subsystem: Streptomycin biosynthesis